One subsystem of KBase model GCF_000265385.1, a genome-scale metabolic model of Aequorivita sublithincola DSM 14238: 8 reactions and 5 genes.
The model file names no subsystems; reactions are grouped by the subsystem or pathway that their identifiers have in BiGG, VMH, KEGG or MetaCyc, so a group may be only a fragment of its pathway.

1. N6-(L-1,3-Dicarboxypropyl)-L-lysine:NADP+ oxidoreductase, EC 1.5.1.10
   H2O + NADP + Saccharopine <-> NADPH + L-Glutamate + H+ + 2-Aminoadipate 6-semialdehyde  (cytosol)
   Genes: AEQSU_RS07045

2. LL-2,6-Diaminoheptanedioate 2-epimerase, EC 5.1.1.7
   LL-2,6-Diaminopimelate <-> meso-2,6-Diaminopimelate  (cytosol)
   Genes: AEQSU_RS11755

3. UDP-N-acetylmuramoyl-L-alanyl-D-glutamate:(L)-meso-2,6-diaminoheptanedioate gamma-ligase (ADP-forming), EC 6.3.2.13
   ATP + meso-2,6-Diaminopimelate + UDP-N-acetylmuramoyl-L-alanyl-D-glutamate -> ADP + Phosphate + H+ + UDP-N-acetylmuramoyl-L-alanyl-D-gamma-glutamyl-meso-2-6-diaminopimelate  (cytosol)
   Genes: AEQSU_RS09285

4. UDP-N-acetylmuramoyl-L-alanyl-D-glutamyl-meso-2,6-diaminoheptanedioate:D-alanyl-D-alanine ligase(ADP-forming), EC 6.3.2.10, 6.3.2.15
   ATP + Ala-Ala + UDP-N-acetylmuramoyl-L-alanyl-D-gamma-glutamyl-meso-2-6-diaminopimelate -> ADP + Phosphate + H+ + UDP-N-acetylmuramoyl-L-alanyl-D-glutamyl-6-carboxy-L-lysyl-D-alanyl- D-alanine  (cytosol)

5. meso-2,6-diaminoheptanedioate carboxy-lyase (L-lysine-forming), EC 4.1.1.20
   H+ + meso-2,6-Diaminopimelate -> CO2 + L-Lysine  (cytosol)
   Genes: AEQSU_RS00275

6. rxn03012, EC 3.5.99.-
   L-2-Amino-6-oxopimelate -> H2O + H+ + tetrahydrodipicolinate  (cytosol)

7. Succinyl-CoA:2,3,4,5-tetrahydropyridine-2,6-dicarboxylate N-succinyltransferase, EC 2.3.1.117
   CoA + N-Succinyl-L-2-amino-6-oxopimelate -> H2O + Succinyl-CoA + tetrahydrodipicolinate  (cytosol)
   Genes: AEQSU_RS11285

8. 2,3,4,5-Tetrahydrodipicolinate:NADP+ oxidoreductase, EC 1.3.1.26
   NADPH + H+ + Dihydrodipicolinate -> NADP + tetrahydrodipicolinate  (cytosol)

Subsystem: Lysine biosynthesis